# De Novo Triacylglycerol Biosynthesis TG(i-22:0/i-18:0/i-13:0) (SMP0042294, PW043198)

Organism: Homo sapiens
Category: Metabolic

## Description
A triglyceride (TG, triacylglycerol, TAG, or triacylglyceride) is an ester derived from glycerol and three fatty acids. Triglycerides are the main constituents of body fat in humans and other animals, as well as vegetable fat. They are also present in the blood to enable the bidirectional transference of adipose fat and blood glucose from the liver, and are a major component of human skin oils. (Wikipedia) De novo biosynthesis of triglycerides is also known as the phosphatidic acid pathway, and it is mainly associated with the liver and adipose tissue. All membrane-localized enzymes are coloured dark green in the image. First, dihydroxyacetone phosphate (or glycerone phosphate) from glycolysis is used by the cytosolic enzyme glycerol-3-phosphate dehydrogenase [NAD(+)] to synthesize sn-glycerol 3-phosphate. Second, the mitochondrial outer membrane enzyme glycerol-3-phosphate acyltransferase esterifies an acyl-group to the sn-1 position of sn-glycerol 3-phosphate to form 1-acyl-sn-glycerol 3-phosphate (lysophosphatidic acid or LPA). The next three steps are localized to the endoplasmic reticulum membrane. The enzyme 1-acyl-sn-glycerol-3-phosphate acyltransferase converts LPA into phosphatidic acid (1,2-diacyl-sn-glycerol 3-phosphate) by esterifying an acyl-group to the sn-2 position of the glycerol backbone. Next, magnesium-dependent phosphatidate phosphatase catalyzes the conversion of phosphatidic acid into diacylglycerol. Last, the enzyme diacylglycerol O-acyltransferase synthesizes triacylglycerol from diacylglycerol and a fatty acyl-CoA.

## Proteins
Glycerol-3-phosphate acyltransferase 1, mitochondrial (GPAM, Q9HCL2); Glycerol-3-phosphate dehydrogenase [NAD(+)], cytoplasmic (GPD1, P21695); 1-acyl-sn-glycerol-3-phosphate acyltransferase alpha (AGPAT1, Q99943); Diacylglycerol O-acyltransferase 1 (DGAT1, O75907); Phosphatidate phosphatase LPIN1 (LPIN1, Q14693)

## Metabolites
Coenzyme A; DG(i-22:0/i-18:0/0:0); Dihydroxyacetone phosphate; Glycerol 3-phosphate; Hydrogen Ion; Isodocosanoyl-CoA; Isooctadecanoyl-CoA; Isotridecanoyl-CoA; LPA(i-22:0/0:0); NAD; NADH; PA(i-22:0/i-18:0); Phosphate; TG(i-22:0/i-18:0/i-13:0); Water

## Reactions and transport
1. NADH + Dihydroxyacetone phosphate + Hydrogen Ion => NAD + Glycerol 3-phosphate; enzyme: Glycerol-3-phosphate dehydrogenase [NAD(+)], cytoplasmic (GPD1)
2. Isodocosanoyl-CoA + Glycerol 3-phosphate => Coenzyme A + LPA(i-22:0/0:0); enzyme: Glycerol-3-phosphate acyltransferase 1, mitochondrial (GPAM)
3. LPA(i-22:0/0:0) + Isooctadecanoyl-CoA => Coenzyme A + PA(i-22:0/i-18:0); enzyme: 1-acyl-sn-glycerol-3-phosphate acyltransferase alpha (AGPAT1)
4. PA(i-22:0/i-18:0) + Water => DG(i-22:0/i-18:0/0:0) + Phosphate; enzyme: Phosphatidate phosphatase LPIN1 (LPIN1)
5. Isotridecanoyl-CoA + DG(i-22:0/i-18:0/0:0) => Coenzyme A + TG(i-22:0/i-18:0/i-13:0); enzyme: Diacylglycerol O-acyltransferase 1 (DGAT1)

## Linked pathways
Glycolysis via Dihydroxyacetone phosphate

## References
PMID 18238778, PMID 21873652, PMID 16214399, PMID 8944226, PMID 24549054, PMID 7772607, PMID 14702039, PMID 17974005